AGORA2 Streptococcus agalactiae CCUG 49100: Nucleotide salvage pathway
Organism: Streptococcus agalactiae CCUG 49100
4 reactions and 8 genes.

1. Adenine Phosphoribosyltransferase, EC 2.4.2.7, 2.4.2.8
   Adenine + 5-Phospho-alpha-D-ribose 1-diphosphate → AMP + Diphosphate  (cytosol)
   Genes: SAG0080_RS120700 or QOR44_RS06015

2. Guanine Phosphoribosyltransferase, EC 2.4.2.22, 2.4.2.7, 2.4.2.8
   Guanine + 5-Phospho-alpha-D-ribose 1-diphosphate → GMP + Diphosphate  (cytosol)
   Genes: hpt or SAG0080_RS116990

3. Hypoxanthine Phosphoribosyltransferase (Hypoxanthine), EC 2.4.2.8
   Hypoxanthine + 5-Phospho-alpha-D-ribose 1-diphosphate → IMP + Diphosphate  (cytosol)
   Genes: SAG0080_RS116990 or hpt

4. uracil phosphoribosyltransferase, EC 2.4.2.9
   5-Phospho-alpha-D-ribose 1-diphosphate + uracil → Diphosphate + UMP  (cytosol)
   Genes: SAG0080_RS119165 and (upp or SAG0080_RS119165 or SAG0080_RS118185 or QOR44_RS02145)

Genes: SAG0080_RS120700, QOR44_RS06015, hpt, SAG0080_RS116990, SAG0080_RS119165, upp, SAG0080_RS118185, QOR44_RS02145